Citrate cycle (TCA cycle) - Chlamydia trachomatis E/SW3
KEGG pathway ces00020
Organism: Chlamydia trachomatis E/SW3 (Prokaryotes > Bacteria > Chlamydiota > Chlamydia)
Genes are placed on KEGG's reference pathway by orthology. The organism may not use every step.
Class: Metabolism > Carbohydrate metabolism

The citrate cycle (TCA cycle, Krebs cycle) is an important aerobic pathway for the final steps of the oxidation of carbohydrates and fatty acids. The cycle starts with acetyl-CoA, the activated form of acetate, derived from glycolysis and pyruvate oxidation for carbohydrates and from beta oxidation of fatty acids. The two-carbon acetyl group in acetyl-CoA is transferred to the four-carbon compound of oxaloacetate to form the six-carbon compound of citrate. In a series of reactions two carbons in citrate are oxidized to CO2 and the reaction pathway supplies NADH for use in the oxidative phosphorylation and other metabolic processes. The pathway also supplies important precursor metabolites including 2-oxoglutarate. At the end of the cycle the remaining four-carbon part is transformed back to oxaloacetate. According to the genome sequence data, many organisms seem to lack genes for the full cycle, but contain genes for specific segments.

Pyruvate oxidation, pyruvate => acetyl-CoA (module M00307, complete in this genome):
1) Pyruvate + Thiamin diphosphate => 2-(alpha-Hydroxyethyl)thiamine diphosphate. Pyruvate + Thiamin diphosphate <=> 2-(alpha-Hydroxyethyl)thiamine diphosphate + CO2 (R00014, EC 1.2.4.1). Catalysed by pyruvate dehydrogenase E1 component subunit alpha: pdhA (ESW3_2471); pyruvate dehydrogenase E1 component subunit beta: pdhB (ESW3_2481).
2) 2-(alpha-Hydroxyethyl)thiamine diphosphate + Enzyme N6-(lipoyl)lysine <=> [Dihydrolipoyllysine-residue acetyltransferase] S-acetyldihydrolipoyllysine + Thiamin diphosphate (R03270, EC 1.2.4.1). Catalysed by pyruvate dehydrogenase E1 component subunit alpha: pdhA; pyruvate dehydrogenase E1 component subunit beta: pdhB.
3) [Dihydrolipoyllysine-residue acetyltransferase] S-acetyldihydrolipoyllysine <=> Acetyl-CoA + Enzyme N6-(dihydrolipoyl)lysine. Acetyl-CoA + Enzyme N6-(dihydrolipoyl)lysine <=> CoA + [Dihydrolipoyllysine-residue acetyltransferase] S-acetyldihydrolipoyllysine (R02569, EC 2.3.1.12). Catalysed by pyruvate dehydrogenase E2 component (dihydrolipoyllysine-residue acetyltransferase): pdhC (ESW3_2491).
- Alternative to steps 1-3: Pyruvate => Acetyl-CoA. Pyruvate + CoA + NAD+ <=> Acetyl-CoA + CO2 + NADH + H+ (R00209, EC 1.2.1.104). Catalysed by pyruvate dehydrogenase E1 component subunit alpha: pdhA; pyruvate dehydrogenase E1 component subunit beta: pdhB; dihydrolipoyl dehydrogenase: lpdA (ESW3_5671); pyruvate dehydrogenase E2 component (dihydrolipoyllysine-residue acetyltransferase): pdhC.
4) Enzyme N6-(dihydrolipoyl)lysine <=> Enzyme N6-(lipoyl)lysine. Enzyme N6-(dihydrolipoyl)lysine + NAD+ <=> Enzyme N6-(lipoyl)lysine + NADH + H+ (R07618, EC 1.8.1.4). Catalysed by dihydrolipoyl dehydrogenase: lpdA.

Citrate cycle, second carbon oxidation, 2-oxoglutarate => oxaloacetate (module M00011, partly present):
1) 2-Oxoglutarate + Enzyme N6-(lipoyl)lysine => [Dihydrolipoyllysine-residue succinyltransferase] S-succinyldihydrolipoyllysine. 2-Oxoglutarate + Thiamin diphosphate <=> 3-Carboxy-1-hydroxypropyl-ThPP + CO2 (R00621, EC 1.2.4.2). Catalysed by 2-oxoglutarate dehydrogenase E1 component: sucA (ESW3_0551). Then: 3-Carboxy-1-hydroxypropyl-ThPP + Enzyme N6-(lipoyl)lysine <=> [Dihydrolipoyllysine-residue succinyltransferase] S-succinyldihydrolipoyllysine + Thiamin diphosphate (R03316, EC 1.2.4.2). Catalysed by 2-oxoglutarate dehydrogenase E1 component: sucA. Alternatively: 2-Oxoglutarate + Enzyme N6-(lipoyl)lysine <=> [Dihydrolipoyllysine-residue succinyltransferase] S-succinyldihydrolipoyllysine + CO2 (R01700, EC 1.2.4.2). Catalysed by 2-oxoglutarate dehydrogenase E1 component: sucA.
2) [Dihydrolipoyllysine-residue succinyltransferase] S-succinyldihydrolipoyllysine <=> Succinyl-CoA + Enzyme N6-(dihydrolipoyl)lysine. Succinyl-CoA + Enzyme N6-(dihydrolipoyl)lysine <=> CoA + [Dihydrolipoyllysine-residue succinyltransferase] S-succinyldihydrolipoyllysine (R02570, EC 2.3.1.61). Catalysed by 2-oxoglutarate dehydrogenase E2 component (dihydrolipoamide succinyltransferase): sucB (ESW3_0561), sucB_1 (ESW3_4061).
3) Enzyme N6-(dihydrolipoyl)lysine <=> Enzyme N6-(lipoyl)lysine. Reaction R07618 (lpdA), as in step 4 of module M00307.
4) Succinyl-CoA <=> Succinate. ATP + Succinate + CoA <=> ADP + Orthophosphate + Succinyl-CoA (R00405, EC 6.2.1.5). Catalysed by succinyl-CoA synthetase alpha subunit: sucD (ESW3_8371); succinyl-CoA synthetase beta subunit: sucC (ESW3_8361).
5) Succinate <=> Fumarate. Reaction R02164. No gene is listed for this step.
6) Fumarate <=> (S)-Malate. (S)-Malate <=> Fumarate + H2O (R01082, EC 4.2.1.2). Catalysed by fumarate hydratase, class II: fumC (ESW3_8711).
7) (S)-Malate <=> Oxaloacetate. (S)-Malate + NAD+ <=> Oxaloacetate + NADH + H+ (R00342, EC 1.1.1.37). Catalysed by malate dehydrogenase: mdhC (ESW3_3811).

Further reactions:
- Oxaloacetate => Phosphoenolpyruvate. GTP + Oxaloacetate <=> GDP + Phosphoenolpyruvate + CO2 (R00431, EC 4.1.1.32). Catalysed by phosphoenolpyruvate carboxykinase (GTP): pckA (ESW3_7221).
- Oxaloacetate => Phosphoenolpyruvate. ITP + Oxaloacetate <=> IDP + Phosphoenolpyruvate + CO2 (R00726, EC 4.1.1.32). Catalysed by phosphoenolpyruvate carboxykinase (GTP): pckA.

Modules complete in this genome:
- Pyruvate oxidation, pyruvate => acetyl-CoA (M00307)
